Pentose phosphate pathway in Salmonella paratyphi A (strain AKU_12601)
Subsystem of Path2Models BMID000000141324, a genome-scale metabolic model of Salmonella paratyphi A (strain AKU_12601). It holds 31 reactions and 66 genes.
The model assigns no subsystems; reactions are grouped by the KEGG pathway of their KEGG reaction, so a group may be only a fragment of its pathway. Arrows are two-way because the pipeline did not curate directions.

1. D-fructose-1,6-bisphosphate D-glyceraldehyde-3-phosphate-lyase (glycerone-phosphate-forming), EC 4.1.2.13
   D-fructofuranose 1,6-bisphosphate(4-) <=> D-glyceraldehyde 3-phosphate + glycerone phosphate  (intracellular)
   Genes: SSPA0670 or SSPA2738 or MetaCyc_GH9O_692_MONOMER or MetaCyc_GH9O_880_MONOMER or MetaCyc_GH9O_3619_MONOMER or MetaCyc_GH9O_3816_MONOMER or MetaCyc_GH9O_4688_MONOMER or MetaCyc_GH9O_4971_MONOMER or MetaCyc_GH9O_5042_MONOMER

2. 2-dehydro-3-deoxy-D-gluconate-6-phosphate D-glyceraldehyde-3-phosphate-lyase, EC 4.1.2.-, 4.1.2.14
   pyruvate + D-glyceraldehyde 3-phosphate <=> 2-dehydro-3-deoxy-6-phosphonato-D-gluconate(3-)  (intracellular)
   Genes: SSPA0919 or MetaCyc_GH9O_1283_MONOMER

3. ATP:2-dehydro-3-deoxy-D-gluconate 6-phosphotransferase, EC 2.7.1.45
   H(+) + 2-dehydro-3-deoxy-6-phosphonato-D-gluconate(3-) + ADP <=> ATP + 2-dehydro-3-deoxy-D-gluconate  (intracellular)
   Genes: SSPA3238 or MetaCyc_GH9O_4476_MONOMER

4. 6-Phospho-D-gluconate hydro-lyase(2-dehydro-3-deoxy-6-phospho-D-gluconate-forming), EC 4.2.1.12
   H2O + 2-dehydro-3-deoxy-6-phosphonato-D-gluconate(3-) <=> 6-phosphonatooxy-D-gluconate  (intracellular)
   Genes: SSPA0918 or MetaCyc_GH9O_1282_MONOMER

5. 6-phospho-D-gluconate:NADP+ 2-oxidoreductase (decarboxylating), EC 1.1.1.-, 1.1.1.44
   CO(2) + D-ribulose 5-phosphate(2-) + NADPH <=> 6-phosphonatooxy-D-gluconate + NADP(+)  (intracellular)
   Genes: SSPA0740 or MetaCyc_GH9O_949_MONOMER

6. 6-Phospho-D-glucono-1,5-lactone lactonohydrolase, EC 3.1.1.31
   H2O + 6-O-phosphono-D-glucono-1,5-lactone <=> H(+) + 6-phosphonatooxy-D-gluconate  (intracellular)
   Genes: SSPA1834 or MetaCyc_GH9O_2732_MONOMER

7. ATP:D-Gluconate 6-phosphotransferase, EC 2.7.1.12
   H(+) + 6-phosphonatooxy-D-gluconate + ADP <=> ATP + D-gluconate  (intracellular)
   Genes: SSPA3168 or SSPA3982 or MetaCyc_GH9O_4387_MONOMER or MetaCyc_GH9O_5632_MONOMER

8. D-gluconate:NADP+ 2-oxidoreductase, EC 1.1.1.215
   H(+) + 2-dehydro-D-gluconate + NADPH <=> D-gluconate + NADP(+)  (intracellular)
   Genes: SSPA3265 or MetaCyc_GH9O_4520_MONOMER

9. D-Gluconate:(acceptor) 2-oxidoreductase, EC 1.1.99.3
   H(+) + D-gluconate + FAD <=> H(+) + FADH2 + 2-dehydro-D-gluconate  (intracellular)
   Genes: SSPA3265

10. D-Glucono-1,5-lactone lactonohydrolase, EC 3.1.1.17
   H2O + D-glucono-1,5-lactone <=> H(+) + D-gluconate  (intracellular)

11. D-glucose-6-phosphate:NADP+ 1-oxidoreductase, EC 1.1.1.49
   H(+) + 6-O-phosphono-D-glucono-1,5-lactone + NADPH <=> NADP(+) + beta-D-glucose 6-phosphate(2-)  (intracellular)
   Genes: SSPA0917 or MetaCyc_GH9O_1280_MONOMER

12. alpha-D-Glucose 6-phosphate ketol-isomerase, EC 5.1.3.15, 5.3.1.9
   alpha-D-glucose 6-phosphate(2-) <=> beta-D-glucose 6-phosphate(2-)  (intracellular)
   Genes: SSPA3747 or SSPA1446

13. beta-D-Glucose:NADP+ 1-oxoreductase, EC 1.1.1.119, 1.1.1.47
   H(+) + D-glucono-1,5-lactone + NADPH <=> beta-D-glucose + NADP(+)  (intracellular)
   Genes: MetaCyc_GH9O_207_MONOMER

14. 2-deoxy-D-ribose-5-phosphate acetaldehyde-lyase (D-glyceraldehyde-3-phosphate-forming), EC 4.1.2.4
   D-glyceraldehyde 3-phosphate + acetaldehyde <=> 2-deoxy-D-ribofuranose 5-phosphate(2-)  (intracellular)
   Genes: SSPA4066 or MetaCyc_GH9O_5736_MONOMER

15. R02750, EC 2.7.1.15
   H(+) + 2-deoxy-D-ribofuranose 5-phosphate(2-) + ADP <=> ATP + Deoxyribose  (intracellular)
   Genes: SSPA3401 or SSPA3478

16. 2-deoxy-D-ribose 1-phosphate 1,5-phosphomutase, EC 5.4.2.7
   2-deoxy-alpha-D-ribose 1-phosphate(2-) <=> 2-deoxy-D-ribofuranose 5-phosphate(2-)  (intracellular)
   Genes: SSPA4068 or MetaCyc_GH9O_5738_MONOMER

17. Sedoheptulose-7-phosphate:D-glyceraldehyde-3-phosphate glycolaldehyde transferase, EC 2.2.1.1
   sedoheptulose 7-phosphate(2-) + D-glyceraldehyde 3-phosphate <=> D-xylulose 5-phosphate(2-) + D-ribose 5-phosphate  (intracellular)
   Genes: SSPA0369 or SSPA0487 or SSPA0488 or SSPA2746 or MetaCyc_GH9O_476_MONOMER or MetaCyc_GH9O_3825_MONOMER

18. ATP:D-ribose-5-phosphate diphosphotransferase, EC 2.7.6.1
   H(+) + AMP + 5-phosphoribosyl diphosphate <=> ATP + D-ribose 5-phosphate  (intracellular)
   Genes: SSPA1020 or MetaCyc_GH9O_1444_MONOMER

19. D-Ribose 1,5-phosphomutase, EC 5.4.2.2, 5.4.2.7
   alpha-D-ribose 1-phosphate(2-) <=> D-ribose 5-phosphate  (intracellular)
   Genes: SSPA4068 or SSPA1904 or MetaCyc_GH9O_5738_MONOMER

20. ATP:D-ribose 5-phosphotransferase, EC 2.7.1.15
   H(+) + ADP + D-ribose 5-phosphate <=> ATP + beta-D-ribose  (intracellular)
   Genes: SSPA3401 or SSPA3478

21. D-ribose-5-phosphate aldose-ketose-isomerase, EC 5.3.1.20, 5.3.1.6
   D-ribulose 5-phosphate(2-) <=> D-ribose 5-phosphate  (intracellular)
   Genes: SSPA2733 or MetaCyc_GH9O_3808_MONOMER

22. D-Ribulose-5-phosphate 3-epimerase, EC 5.1.3.1
   D-xylulose 5-phosphate(2-) <=> D-ribulose 5-phosphate(2-)  (intracellular)
   Genes: SSPA3124 or SSPA3651 or MetaCyc_GH9O_4323_MONOMER

23. D-Fructose 6-phosphate:D-glyceraldehyde-3-phosphate glycolaldehyde transferase, EC 2.2.1.1
   D-xylulose 5-phosphate(2-) + D-erythrose 4-phosphate(2-) <=> D-glyceraldehyde 3-phosphate + beta-D-fructofuranose 6-phosphate(2-)  (intracellular)
   Genes: SSPA0369 or SSPA0487 or SSPA0488 or SSPA2746 or MetaCyc_GH9O_476_MONOMER or MetaCyc_GH9O_3825_MONOMER

24. sedoheptulose-7-phosphate:D-glyceraldehyde-3-phosphate glyceronetransferase, EC 2.2.1.2
   D-erythrose 4-phosphate(2-) + beta-D-fructofuranose 6-phosphate(2-) <=> sedoheptulose 7-phosphate(2-) + D-glyceraldehyde 3-phosphate  (intracellular)
   Genes: SSPA0006 or SSPA0370 or MetaCyc_GH9O_7_MONOMER or MetaCyc_GH9O_477_MONOMER

25. ATP:D-fructose-6-phosphate 1-phosphotransferase, EC 2.7.1.11
   H(+) + D-fructofuranose 1,6-bisphosphate(4-) + ADP <=> ATP + beta-D-fructofuranose 6-phosphate(2-)  (intracellular)
   Genes: SSPA1409 or SSPA2915 or SSPA3633 or SSPA3655 or SSPA3934 or MetaCyc_GH9O_2011_MONOMER or MetaCyc_GH9O_5024_MONOMER

26. D-Fructose-1,6-bisphosphate 1-phosphohydrolase, EC 3.1.3.11
   H2O + D-fructofuranose 1,6-bisphosphate(4-) <=> beta-D-fructofuranose 6-phosphate(2-) + phosphate  (intracellular)
   Genes: SSPA3655 or SSPA3934 or SSPA1409 or SSPA2915 or SSPA3633 or MetaCyc_GH9O_5050_MONOMER or MetaCyc_GH9O_5545_MONOMER

27. alpha-D-Glucose 6-phosphate ketol-isomerase, EC 5.3.1.9
   beta-D-fructofuranose 6-phosphate(2-) <=> alpha-D-glucose 6-phosphate(2-)  (intracellular)
   Genes: SSPA3747 or MetaCyc_GH9O_5189_MONOMER

28. ADP:D-fructose-6-phosphate 1-phosphotransferase, EC 2.7.1.146
   H(+) + AMP + D-fructofuranose 1,6-bisphosphate(4-) <=> ADP + beta-D-fructofuranose 6-phosphate(2-)  (intracellular)
   Genes: SSPA1409 or SSPA2915 or SSPA3633 or SSPA3655 or SSPA3934

29. D-glucose:ubiquinone oxidoreductase, EC 1.1.5.2
   D-glucono-1,5-lactone + Ubiquinol <=> D-glucopyranose + Ubiquinone  (intracellular)
   Genes: SSPA0168

30. D-glucose:acceptor 1-oxidoreductase, EC 1.1.99.10, 1.1.99.35
   AH2 + D-glucono-1,5-lactone <=> D-glucopyranose + an oxidized electron acceptor  (intracellular)
   Genes: SSPA0168 or MetaCyc_GH9O_207_MONOMER

31. ATP:(R)-glycerate 2-phosphotransferase, EC 2.7.1.165, 2.7.1.31
   H(+) + 2-phospho-D-glycerate + ADP <=> D-glycerate + ATP  (intracellular)
   Genes: MetaCyc_GH9O_4043_MONOMER